One subsystem of Path2Models BMID000000142536, a genome-scale metabolic model of Corynebacterium pseudotuberculosis (strain C231): 1 reaction and 1 gene.
The model assigns no subsystems; reactions are grouped by the KEGG pathway of their KEGG reaction, so a group may be only a fragment of its pathway. Arrows are two-way because the pipeline did not curate directions.

reaction | equation | compartment | EC | gene rule | PMID
chorismate hydroxymutase | chorismate(2-) <-> isochorismate(2-) | intracellular | 5.4.4.2, 5.4.99.6 | CpC231_0902 | -

Subsystem: Biosynthesis of siderophore group nonribosomal peptides